One subsystem of 1249653.3 (emmamglass/Bacterial_Pathogens_GENRE_Database), a genome-scale metabolic model of Ehrlichia chaffeensis str. Liberty: 6 reactions and 10 genes.
The model file names no subsystems; reactions are grouped by the subsystem or pathway that their identifiers have in BiGG, VMH, KEGG or MetaCyc, so a group may be only a fragment of its pathway.
Gene identifiers with a prefix, such as ech:ECH_0735, appear to be sequence matches in KEGG and can belong to other species.

- Selenite + 3 NADPH + 4 H+ ⇌ 3 H2O + 3 NADP + Selenide in the cytosol. Hydrogen selenide:NADP+ oxidoreductase (EC 1.8.1.-, 1.8.1.9), encoded by ech:ECH_0735 or mkn:MKAN_27165 or ech:ECH_0649 or sali:L593_11230.
- Selenocysteine + AH2 ⇌ L-Alanine + Selenide + A in the cytosol. CHLREDRAFT_179884 aminotransferase-like protein [SP:A8JGE3_CHLRE] (EC 4.4.1.16), no gene assigned.
- Methylselenic acid + 2 NADPH + 3 H+ ⇌ Methaneselenol + 2 H2O + 2 NADP in the cytosol. methaneselenol:NADP+ oxidoreductase (EC 1.8.1.9), encoded by ech:ECH_0735 or mkn:MKAN_27165 or ech:ECH_0649 or sali:L593_11230.
- Selenate + ATP ⇌ PPi + Adenylylselenate in the cytosol. ATP:selenate adenylyltransferase (EC 2.7.7.4), encoded by rpe:RPE_1761 or cdq:BOQ54_18705 or star:G3545_22785 or talb:FTW19_00855.
- 5-Methyltetrahydropteroyltri-L-glutamate + Selenohomocysteine ⇌ Tetrahydropteroyltri-L-glutamate + Selenomethionine in the cytosol. 5-methyltetrahydropteroyltri-L-glutamate:L-selenohomocysteine Se-methyltransferase (EC 2.1.1.13, 2.1.1.14), encoded by daa:AKL17_2636.
- ATP + 2 H+ + Selenomethionine + tRNA(Met) ⇌ Selenomethionyl-tRNA(Met) + PPi + AMP in the cytosol. Selenomethionine:tRNAMet ligase (AMP-forming) (EC 6.1.1.10), encoded by echl:ECHLIB_0161.

Genes: ech:ECH_0735, mkn:MKAN_27165, ech:ECH_0649, sali:L593_11230, rpe:RPE_1761, cdq:BOQ54_18705, star:G3545_22785, talb:FTW19_00855, daa:AKL17_2636, echl:ECHLIB_0161

Subsystem: Selenocompound metabolism